272563.120 (emmamglass/PATHGENN): Sphingolipid metabolism
Organism: Clostridioides difficile 630
4 reactions and 5 genes.
The model file names no subsystems; reactions are grouped by the subsystem or pathway that their identifiers have in BiGG, VMH, KEGG or MetaCyc, so a group may be only a fragment of its pathway.
The model names genes by KEGG entries, such as bcr:BCAH187_A2364. These are probably homologs, not this organism's own genes.

reaction | equation | compartment | EC | gene rule | PMID
rxn30432_c: Sphingoid Base-Phosphate Phosphatase (Sphinganine 1-Phosphatase), Endoplasmic Reticulum | Sphinganine 1-phosphate + H2O -> Sphinganine + Phosphate | cytosol | 3.1.3.-, 3.1.3.4 | bcr:BCAH187_A2364 | -
rxn06798_c: Sulfatide sulfohydrolase | Sulfatide + H2O <-> Cerebroside + Sulfate + H+ | cytosol | 3.1.6.1, 3.1.6.8 | vir:X953_15095 or meku:HUW50_24170 | -
rxn15443_c: Acylneuraminyl hydrolase | 5-acetamido-3,5-dideoxy-D-glycero-beta-D-galacto-non-2-ulopyranosonate + Cerebroside <-> GM4 + H2O | cytosol | 3.2.1.18 | tpyo:X956_00875 | -
rxn15402_c: R06099 | LacCer + H2O <-> alpha-D-Galactose + Glucocerebroside | cytosol | 3.2.1.23 | mbas:ALGA_0699 | -